SRR9275516.asm1 (Gibbons-Lab/2021_microbiome_course_data): Anaplerotic Reactions
Organism: an organism or community that the file does not name
4 reactions and 4 genes.
The model file names no subsystems; reactions are grouped by the subsystem or pathway that their identifiers have in BiGG, VMH, KEGG or MetaCyc, so a group may be only a fragment of its pathway.

1. Malic enzyme (NADP) (ME2), EC 1.1.1.40
   L-Malate + Nicotinamide adenine dinucleotide phosphate => CO2 + Nicotinamide adenine dinucleotide phosphate - reduced + Pyruvate  (cytosol)
   Genes: k141_22_708

2. Inorganic diphosphatase (PPA), EC 3.6.1.1
   H2O + Diphosphate => H+ + 2 Phosphate  (cytosol)
   Genes: k141_21_58 or k141_22_667

3. Inorganic triphosphatase (PPA2), EC 3.6.1.25
   H2O + Inorganic triphosphate => H+ + Phosphate + Diphosphate  (cytosol)
   Genes: k141_22_667

4. Phosphoenolpyruvate carboxylase (PPC), EC 4.1.1.31
   CO2 + H2O + Phosphoenolpyruvate => H+ + Oxaloacetate + Phosphate  (cytosol)
   Genes: k141_22_33